Citrate cycle (TCA cycle) in Saccharomyces cerevisiae S288C
Subsystem of Model Exported from COBRA Toolbox (hongzhonglu/yeast_GEM_multi_omics_analysis), a genome-scale metabolic model of Saccharomyces cerevisiae S288C. It holds 17 reactions and 22 genes.

reaction | equation | compartment | EC | gene rule | PMID
r_0301: citrate synthase, peroxisomal | acetyl-CoA + H2O + oxaloacetate -> citrate + coenzyme A + H+ | cytoplasm | - | CIT2 [YCR005C] | -
r_0303: citrate to cis-aconitate(3-), cytoplasmic | citrate <-> cis-aconitate + H2O | cytoplasm | - | ACO1 [YLR304C] | -
r_2305: cis-aconitate(3-) to isocitrate | cis-aconitate + H2O <-> isocitrate | cytoplasm | - | ACO1 [YLR304C] | -
r_0659: isocitrate dehydrogenase (NADP) | isocitrate + NADP(+) <-> 2-oxoglutarate + carbon dioxide + NADPH | cytoplasm | - | IDP2 [YLR174W] | -
r_0452: fumarase, cytoplasmic | fumarate + H2O <-> (S)-malate | cytoplasm | - | FUM1 [YPL262W] | -
r_0714: malate dehydrogenase, cytoplasmic | (S)-malate + NAD <-> H+ + NADH + oxaloacetate | cytoplasm | - | MDH2 [YOL126C] | -
r_0280: cis-aconitate(3-) to isocitrate | cis-aconitate + H2O <-> isocitrate | cytoplasm | - | ACO1 [YLR304C] | -
r_2131: isocitrate dehydrogenase | isocitrate + NADP(+) -> 2-oxoglutarate + carbon dioxide + NADPH | cytoplasm | - | IDP1 [YDL066W] | -
r_0832: oxoglutarate dehydrogenase (lipoamide) | 2-oxoglutarate + H+ + lipoamide -> carbon dioxide + S(8)-succinyldihydrolipoamide | cytoplasm | - | (KGD2 [YDR148C] and LPD1 [YFL018C] and KGD1 [YIL125W] and KGD4 [YFR049W]) or (KGD2 [YDR148C] and LPD1 [YFL018C] and KGD1 [YIL125W]) | -
r_0831: oxoglutarate dehydrogenase (dihydrolipoamide S-succinyltransferase) | coenzyme A + S(8)-succinyldihydrolipoamide -> dihydrolipoamide + succinyl-CoA | cytoplasm | - | (KGD2 [YDR148C] and LPD1 [YFL018C] and KGD1 [YIL125W] and KGD4 [YFR049W]) or (KGD2 [YDR148C] and LPD1 [YFL018C] and KGD1 [YIL125W]) | -
r_1022: succinate-CoA ligase (ADP-forming) | ADP + phosphate + succinyl-CoA -> ATP + coenzyme A + succinate | cytoplasm | - | LSC2 [YGR244C] and LSC1 [YOR142W] | -
r_0454: fumarate reductase | FADH2 + fumarate <-> FAD + H+ + succinate | cytoplasm | - | FRD1 [YEL047C] | -
r_1021: succinate dehydrogenase (ubiquinone-6) | succinate + ubiquinone-6 <-> fumarate + ubiquinol-6 | cytoplasm | - | (SDH4 [YDR178W] and SDH9 [YJL045W] and SDH3 [YKL141W] and SDH2 [YLL041C]) or (SDH4 [YDR178W] and SDH3 [YKL141W] and SDH1 [YKL148C] and SDH2 [YLL041C]) or (SHH4 [YLR164W] and SDH9 [YJL045W] and SDH3 [YKL141W] and SDH2 [YLL041C]) | -
r_0451: fumarase | fumarate + H2O <-> (S)-malate | cytoplasm | - | FUM1 [YPL262W] | -
r_0713: malate dehydrogenase | (S)-malate + NAD <-> H+ + NADH + oxaloacetate | cytoplasm | - | MDH1 [YKL085W] | -
r_0300: citrate synthase | acetyl-CoA + H2O + oxaloacetate -> citrate + coenzyme A + H+ | cytoplasm | - | CIT1 [YNR001C] or CIT3 [YPR001W] | -
r_0302: citrate to cis-aconitate(3-) | citrate <-> cis-aconitate + H2O | cytoplasm | - | ACO1 [YLR304C] | -